Path2Models BMID000000141015: Fructose and mannose metabolism
Organism: Shewanella sp. (strain MR-4)
12 reactions and 12 genes.
The model assigns no subsystems; reactions are grouped by the KEGG pathway of their KEGG reaction, so a group may be only a fragment of its pathway. Arrows are two-way because the pipeline did not curate directions.

1. D-fructose-1,6-bisphosphate D-glyceraldehyde-3-phosphate-lyase (glycerone-phosphate-forming) (MNXR2184_i), EC 4.1.2.13
   D-fructofuranose 1,6-bisphosphate(4-) <-> D-glyceraldehyde 3-phosphate + glycerone phosphate  (intracellular)
   Genes: Shewmr4_0776 or MetaCyc_GI2N_805_MONOMER
   KEGG R01068, R01070

2. D-glyceraldehyde-3-phosphate aldose-ketose-isomerase (MNXR5115_i), EC 5.3.1.1
   glycerone phosphate <-> D-glyceraldehyde 3-phosphate  (intracellular)
   Genes: Shewmr4_1022 or MetaCyc_GI2N_1060_MONOMER
   KEGG R01015

3. D-Fructose 1-phosphate D-glyceraldehyde-3-phosphate-lyase (MNXR2185_i), EC 4.1.2.13
   D-glyceraldehyde + glycerone phosphate <-> D-fructofuranose 1-phosphate(2-)  (intracellular)
   Genes: Shewmr4_0776 or MetaCyc_GI2N_805_MONOMER
   KEGG R02568

4. D-Fructose-1,6-bisphosphate 1-phosphohydrolase (MNXR39683_i), EC 3.1.3.11
   H2O + D-fructofuranose 1,6-bisphosphate(4-) <-> beta-D-fructofuranose 6-phosphate(2-) + phosphate  (intracellular)
   Genes: Shewmr4_0649 or MetaCyc_GI2N_676_MONOMER
   KEGG R00762, R04780

5. ATP:D-fructose 6-phosphotransferase (MNXR35952_i), EC 2.7.1.1, 2.7.1.4
   H(+) + ADP + beta-D-fructofuranose 6-phosphate(2-) <-> beta-D-fructofuranose + ATP  (intracellular)
   Genes: Shewmr4_0067
   KEGG R00760, R00867

6. ATP:D-fructose-6-phosphate 1-phosphotransferase (MNXR39694_i), EC 2.7.1.11
   H(+) + D-fructofuranose 1,6-bisphosphate(4-) + ADP <-> ATP + beta-D-fructofuranose 6-phosphate(2-)  (intracellular)
   Genes: Shewmr4_0649
   KEGG R00756, R04779

7. diphosphate:D-fructose-6-phosphate 1-phosphotransferase (MNXR39690_i), EC 2.7.1.90
   H(+) + D-fructofuranose 1,6-bisphosphate(4-) + phosphate <-> diphosphate(3-) + beta-D-fructofuranose 6-phosphate(2-)  (intracellular)
   Genes: Shewmr4_0649
   KEGG R00764, R02073

8. GTP:alpha-D-mannose-1-phosphate guanylyltransferase (MNXR3412_i), EC 2.7.7.13
   H(+) + GTP + alpha-D-mannose 1-phosphate(2-) <-> diphosphate(3-) + GDP-alpha-D-mannose  (intracellular)
   Genes: Shewmr4_1328
   KEGG R00885

9. GDP:D-mannose-1-phosphate guanylyltransferase (MNXR55693_i), EC 2.7.7.22
   H(+) + GDP-alpha-D-mannose + phosphate <-> H(+) + GDP(2-) + alpha-D-mannose 1-phosphate(2-)  (intracellular)
   Genes: Shewmr4_1328 or MetaCyc_GI2N_1382_MONOMER
   KEGG R00883

10. D-mannose 6-phosphate 1,6-phosphomutase (MNXR4351_i), EC 5.4.2.8
   alpha-D-mannose 1-phosphate(2-) <-> D-mannopyranose 6-phosphate(2-)  (intracellular)
   Genes: Shewmr4_1329 or Shewmr4_2541
   KEGG R01818

11. GDP-D-mannose:NAD+ 6-oxidoreductase (MNXR6837_i), EC 1.1.1.132
   H2O + 2 NAD(+) + GDP-alpha-D-mannose <-> 3 H(+) + 2 NADH(2-) + GDP-D-mannuronate  (intracellular)
   Genes: MetaCyc_GI2N_4023_MONOMER
   KEGG R00880

12. R02438 (MNXR15054_i)
   L-rhamnofuranose <-> L-rhamnopyranose  (intracellular)
   KEGG R02438